One subsystem of Path2Models BMID000000140917, a genome-scale metabolic model of Thermococcus onnurineus (strain NA1): 7 reactions and 12 genes.
The model assigns no subsystems; reactions are grouped by the KEGG pathway of their KEGG reaction, so a group may be only a fragment of its pathway. Arrows are two-way because the pipeline did not curate directions.

reaction | equation | compartment | EC | gene rule | PMID
1D-myo-inositol-3-phosphate lyase (isomerizing) | beta-D-glucose 6-phosphate(2-) ⇌ 1D-myo-inositol 3-phosphate(2-) | intracellular | 5.5.1.4 | TON_RS06320 or MetaCyc_GC7X_1282_MONOMER | -
1D-myo-Inositol 3-phosphate phosphohydrolase | H2O + 1D-myo-inositol 3-phosphate(2-) ⇌ myo-inositol + phosphate | intracellular | 3.1.3.25 | TON_RS05350 or MetaCyc_GC7X_1077_MONOMER | -
dTDP-6-deoxy-L-talose:NADP+ 4-oxidoreductase | H(+) + dTDP-4-dehydro-6-deoxy-L-mannose(2-) + NADPH ⇌ NADP(+) + dTDP-6-deoxy-beta-L-mannose | intracellular | 1.1.1.133, 1.1.1.134 | rfbD or MetaCyc_GC7X_1901_MONOMER | -
dTDP-4-dehydro-6-deoxy-D-glucose 3,5-epimerase | dTDP-4-dehydro-6-deoxy-L-mannose(2-) ⇌ dTDP-4-dehydro-6-deoxy-alpha-D-glucose | intracellular | 5.1.3.13 | rfbC or MetaCyc_GC7X_1898_MONOMER | -
dTDPglucose 4,6-hydro-lyase | H2O + dTDP-4-dehydro-6-deoxy-alpha-D-glucose ⇌ dTDP-alpha-D-glucose | intracellular | 4.2.1.46 | rfbB | -
dTTP:alpha-D-glucose-1-phosphate thymidylyltransferase | H(+) + diphosphate(3-) + dTDP-alpha-D-glucose ⇌ H(+) + dTTP(3-) + alpha-D-glucose 1-phosphate(2-) | intracellular | 2.7.7.24, 2.7.7.33 | TON_RS09360 or TON_RS09380 | -
alpha-D-Glucose 1-phosphate 1,6-phosphomutase | beta-D-glucose 6-phosphate(2-) ⇌ alpha-D-glucose 1-phosphate(2-) | intracellular | 5.4.2.2, 5.4.2.5 | glmM | -

Genes: TON_RS05350, MetaCyc_GC7X_1077_MONOMER, TON_RS06320, MetaCyc_GC7X_1282_MONOMER, rfbD, MetaCyc_GC7X_1901_MONOMER, rfbC, MetaCyc_GC7X_1898_MONOMER, rfbB, TON_RS09360, TON_RS09380, glmM

Subsystem: Streptomycin biosynthesis